Methionine and cysteine metabolism in Cutibacterium acnes HL050PA2
Subsystem of AGORA2 Cutibacterium acnes HL050PA2, a genome-scale metabolic model of Cutibacterium acnes HL050PA2, version 2.01. It holds 17 reactions and 21 genes.

reaction | equation | compartment | EC | gene rule | PMID
3-Sulfinoalanine:NAD+ Oxidoreductase | 3-Sulfino-L-alanine + H2O + NAD+ <=> 3-Sulfinopyruvate + NADH + Ammonium | cytosol | - | HMPREF9599_RS10085 | -
homoserine O-trans-acetylase | Acetyl-CoA + L-homoserine <=> O-Acetyl-L-homoserine + CoA | cytosol | 2.3.1.31 | 765101.3.1641.peg or 765101.3.1642.peg | -
3-Mercaptolactate:NAD+ Oxidoreductase | 3-Mercaptolactate + NAD+ <=> H+ + 3-mercaptopyruvate + NADH | cytosol | 1.1.1.27 | HMPREF9599_RS05280 or HMPREF9599_RS01705 or HMPREF9599_RS09680 or WP_002513835.1 | -
3-Mercaptopyruvate:Cyanide Sulfurtransferase | 3-mercaptopyruvate + Sulfite => Pyruvate + thiosulfate(2-) | cytosol | 2.8.1.2 | HMPREF9599_RS05510 | -
cysteine synthase (Thiosulfate) | O-Acetyl-L-serine + Reduced thioredoxin + thiosulfate(2-) <=> Acetate + L-cysteine + H+ + Sulfite + Oxidized thioredoxin | cytosol | 2.5.1.47 | HMPREF9599_RS02060 | -
Cysteine Desulfhydrase | L-cysteine + H2O => Hydrogen sulfide + Ammonium + Pyruvate | cytosol | 4.4.1.1 | WP_002532211.1 | -
cysteine synthase | O-Acetyl-L-serine + Hydrogen sulfide => Acetate + L-cysteine + H+ | cytosol | 2.5.1.47 | 765101.3.1906_5.peg | -
L-methionine-S-oxide reductase, reversible | L-Methionine Sulfoxide + Reduced thioredoxin <=> H2O + L-methionine + Oxidized thioredoxin | cytosol | 1.8.4.13, 1.8.4.14 | HMPREF9599_RS00380 | -
Methionine Adenosyltransferase | ATP + H2O + L-methionine => S-Adenosyl-L-methionine + phosphate + Diphosphate | cytosol | 2.5.1.6 | HMPREF9599_RS03165 | -
S-adenosyl-L-methionine:myricetin O-methyltransferase | S-Adenosyl-L-methionine + 3-O-Methylmyricetin <=> S-Adenosyl-L-homocysteine + H+ + 3,5-O-Dimethylmyricetin | cytosol | - | WP_002531947.1 | -
S-adenosylhomocysteine nucleosidase reversible | S-Adenosyl-L-homocysteine + H2O <=> Adenine + S-Ribosyl-L-homocysteine | cytosol | 3.2.2.9 | HMPREF9599_RS02695 and (WP_032499675.1 or HMPREF9599_RS02695) | -
S-ribosylhomocysteine cleavage enzyme | S-Ribosyl-L-homocysteine => 4,5-dihydroxy-2,3-pentanedione + L-homocysteine | cytosol | 4.4.1.21 | WP_014604366.1 or HMPREF9599_RS07020 | -
Cystathionine Beta-Synthase | L-homocysteine + L-serine => L-cystathionine + H2O | cytosol | 4.2.1.22 | 765101.3.1906_5.peg | -
S-adenosyl-L-methionine:S-adenosyl-L-methionine 3-amino-3-carboxypropyltransferase | 3 S-Adenosyl-L-methionine <=> 3 5-Methylthioadenosine + 4 H+ + Nicotianamine | cytosol | - | HMPREF9599_RS02060 | -
3-Mercaptopyruvate Sulfurtransferase | hydrogen cyanide + 3-mercaptopyruvate => H+ + Pyruvate + thiocyanate | cytosol | 2.8.1.2 | HMPREF9599_RS05510 | -
Serine acetyltransferase (EC 2.3.1.30) | Acetyl-CoA + L-serine => O-Acetyl-L-serine + CoA | cytosol | 2.3.1.30 | 765101.3.1384_1.peg or 765101.3.326_3.peg | -
L-Serine Ammonia-Lyase Ec:4.3.1.17 | L-serine => Ammonium + Pyruvate | cytosol | 4.3.1.17 | HMPREF9599_RS06535 and HMPREF9599_RS06535 | -